Exopolysaccharide biosynthesis - Pseudomonas sp. MM213
KEGG pathway psmd00543
Organism: Pseudomonas sp. MM213 (Prokaryotes > Bacteria > other Gammaproteobacteria > Pseudomonas)
Projected from a reference pathway through KEGG orthologs, so not all of it need apply to this organism.
Only part of this genome's gene assignments is listed here.
Class: Metabolism > Glycan biosynthesis and metabolism

Genes
  K5R88_25855: MBOAT family protein [K19294]
